# Biotin metabolism - Cobetia sp. UIB-001
KEGG pathway cobu00780
Organism: Cobetia sp. UIB-001 (Prokaryotes > Bacteria > other Gammaproteobacteria > Cobetia)
The steps and any description are KEGG's general ones. This genome's genes are matched to them by orthology.
Only part of this genome's gene assignments is listed here.
Class: Metabolism > Metabolism of cofactors and vitamins

Biotin (vitamin H or vitamin B7) is the essential cofactor of biotin-dependent carboxylases, such as pyruvate carboxylase and acetyl-CoA carboxylase. Mammals cannot synthesize biotin, while in bacteria, fungi, and plants it is synthesized from pimelate thioester through different pathways. In E. coli and many organisms, pimelate thioester is derived from malonyl-ACP. The pathway starts with the methylation to malonyl-ACP methyl ester, followed by the fatty acid chain elongation cycle to form pimeloyl-ACP methyl ester, which is then demethylated to form pimeloyl-ACP. Pimeloyl-ACP is converted to biotin through the final four steps in the biotin bicyclic ring assembly, which are conserved among biotin-producing organisms. In B. subtilis, biotin is derived from pimeloyl-ACP formed by oxidative cleavage of long-chain acyl-ACPs. Some bacteria synthesize biotin from pimeloyl-CoA derived from pimelate. Biotin is covalently attached to biotin-dependent carboxylase by biotin protein ligase, also known as holocarboxylase synthase in mammals, to form an active holocarboxylase. After degradation of the biotinylated carboxylase into biocytin, it is further degraded by biotinidase to release free biotin, which is recycled in holocarboxylase synthesis. Biotin is catabolized by beta-oxidation of the valeric acid side chain or oxidation of sulfur in the heterocyclic ring.

## Reactions
  Malonyl-[acp] methyl ester => 3-Ketoglutaryl-[acp] methyl ester. Malonyl-[acp] methyl ester + Malonyl-[acyl-carrier protein] <=> 3-Ketoglutaryl-[acp] methyl ester + CO2 + Acyl-carrier protein (R10115, EC 2.3.1.179, 2.3.1.41). Catalysed by 3-oxoacyl-[acyl-carrier-protein] synthase I: fabB (HA399_16445); 3-oxoacyl-[acyl-carrier-protein] synthase II: fabF (HA399_04490).
  Glutaryl-[acp] methyl ester => 3-Ketopimeloyl-[acp] methyl ester. Glutaryl-[acp] methyl ester + Malonyl-[acyl-carrier protein] <=> 3-Ketopimeloyl-[acp] methyl ester + CO2 + Acyl-carrier protein (R10119, EC 2.3.1.179, 2.3.1.41). Catalysed by 3-oxoacyl-[acyl-carrier-protein] synthase I: fabB; 3-oxoacyl-[acyl-carrier-protein] synthase II: fabF.
